# Other glycan degradation - Burkholderia pseudomallei 1106a
KEGG pathway bpl00511
Organism: Burkholderia pseudomallei 1106a (Prokaryotes > Bacteria > Betaproteobacteria > Burkholderia)
Derived from the reference map by orthology, which does not show that the pathway is active here.
Only part of this genome's gene assignments is listed here.
Class: Metabolism > Glycan biosynthesis and metabolism

Genes:
- BURPS1106A_0556: glycosyl hydrolase, family 20 [K12373; EC 3.2.1.52]
